Pathway: Yersinia infection - Yersinia pestis El Dorado
KEGG pathway ypl05135
Organism: Yersinia pestis El Dorado (Prokaryotes > Bacteria > Enterobacteria > Yersinia)
Derived from the reference map by orthology, which does not show that the pathway is active here.
Class: Human Diseases > Infectious disease: bacterial

[Interactions and regulation (reference wiring, genes placed by orthology)]
* CH46_4419 [yopQ] indirectly inhibits the complex of yopB + yopD.

[Genes]
* CH46_1113: bacterial Ig-like domain family protein [K13735]
* CH46_3331: hypothetical protein [K13735]
* yadA (CH46_4391): adhesin yadA [K12341]
* ypkA (CH46_4377): protein kinase ypkA [K23472; EC 2.7.11.1]
* yopT (CH46_4420): cysteine protease yopT [K08599; EC 3.4.22.-]
* yopE (CH46_4409): outer membrane virulence protein yopE [K23473]
* yopH (CH46_4374): tyrosine-protein phosphatase yopH [K23474; EC 3.1.3.48]
* yopB (CH46_4338): protein yopB [K23475]
* yopD (CH46_4337): protein yopD [K23476]
* CH46_4419: putative protein yopQ [K23477]
* yopM (CH46_4334): outer membrane protein yopM [K23478]
* yopJ (CH46_4376): effector protein yopJ [K08598]
